One subsystem of Male whole body metabolic reconstruction, Harvey. (Digital-Metabolic-Twin-Centre/gpuGEM), a genome-scale metabolic model of Homo sapiens: 47122 reactions and 439 genes (part 216 of 230).
The model file names no subsystems; reactions are grouped by the subsystem or pathway that their identifiers have in BiGG, VMH, KEGG or MetaCyc, so a group may be only a fragment of its pathway.

reaction | equation | compartment | EC | gene rule | PMID
Lung_GA1tl | Lung_ga1_hs [extracellular space] → Lung_ga1_hs [compartment l] | several | - | - | -
Lung_DHCRMter | Lung_dhcrm_hs [cytosol] → Lung_dhcrm_hs [endoplasmic reticulum] | several | - | - | -
Muscle_BZt | Muscle_bz [cytosol] ⇌ Muscle_bz [extracellular space] | several | - | - | -
Muscle_BZtr | Muscle_bz [cytosol] ⇌ Muscle_bz [endoplasmic reticulum] | several | - | - | -
Muscle_DMHPTCRNte | Muscle_dmhptcrn [cytosol] ⇌ Muscle_dmhptcrn [extracellular space] | several | - | - | -
Muscle_FORMCOAtx | Muscle_formcoa [compartment x] ⇌ Muscle_formcoa [cytosol] | several | - | - | -
Muscle_HDCEAtr | Muscle_hdcea [extracellular space] ⇌ Muscle_hdcea [cytosol] | several | - | SLC27A2 | -
Muscle_r1304 | Muscle_hdcea [cytosol] → Muscle_hdcea [compartment l] | several | - | - | -
Muscle_r1303 | Muscle_hdcea [compartment l] → Muscle_hdcea [endoplasmic reticulum] | several | - | - | -
Muscle_HEXCCOAtx | Muscle_hexccoa [cytosol] ⇌ Muscle_hexccoa [compartment x] | several | - | - | -
Muscle_HEXCt | Muscle_hexc [extracellular space] ⇌ Muscle_hexc [cytosol] | several | - | - | -
Muscle_HPDCAt | Muscle_hpdca [extracellular space] ⇌ Muscle_hpdca [cytosol] | several | - | - | -
Muscle_PHYTt | Muscle_phyt [extracellular space] ⇌ Muscle_phyt [cytosol] | several | - | - | -
Muscle_PRISTANALtx | Muscle_pristanal [compartment x] ⇌ Muscle_pristanal [cytosol] | several | - | - | -
Muscle_PRISTCOAtx | Muscle_pristcoa [compartment x] ⇌ Muscle_pristcoa [cytosol] | several | - | - | -
Muscle_PRISTtx | Muscle_prist [compartment x] ⇌ Muscle_prist [cytosol] | several | - | - | -
Muscle_PTDCAt | Muscle_ptdca [extracellular space] ⇌ Muscle_ptdca [cytosol] | several | - | - | -
Muscle_TETHEX3COAtx | Muscle_tethex3coa [cytosol] ⇌ Muscle_tethex3coa [compartment x] | several | - | - | -
Muscle_TETHEX3t | Muscle_tethex3 [extracellular space] ⇌ Muscle_tethex3 [cytosol] | several | - | - | -
Muscle_TETPENT3COAtx | Muscle_tetpent3coa [cytosol] ⇌ Muscle_tetpent3coa [compartment x] | several | - | - | -
Muscle_TETPENT3t | Muscle_tetpent3 [extracellular space] ⇌ Muscle_tetpent3 [cytosol] | several | - | - | -
Muscle_TETPENT6COAtx | Muscle_tetpent6coa [cytosol] ⇌ Muscle_tetpent6coa [compartment x] | several | - | - | -
Muscle_TETPENT6t | Muscle_tetpent6 [extracellular space] ⇌ Muscle_tetpent6 [cytosol] | several | - | - | -
Muscle_TETTET6COAtx | Muscle_tettet6coa [cytosol] ⇌ Muscle_tettet6coa [compartment x] | several | - | - | -
Muscle_TETTET6t | Muscle_tettet6 [extracellular space] ⇌ Muscle_tettet6 [cytosol] | several | - | - | -
Muscle_r0990 | Muscle_cholcoa [compartment x] ⇌ Muscle_cholcoa [cytosol] | several | - | - | -
Muscle_r1019 | Muscle_dcholcoa [compartment x] ⇌ Muscle_dcholcoa [cytosol] | several | - | - | -
Muscle_r1030 | Muscle_C02470 [cytosol] ⇌ Muscle_C02470 [extracellular space] | several | - | - | -
Muscle_r1292 | Muscle_ppcoa [cytosol] ⇌ Muscle_ppcoa [compartment x] | several | - | - | -
Muscle_SFCYSe | Muscle_slfcys [cytosol] ⇌ Muscle_slfcys [extracellular space] | several | - | - | -
Muscle_CHOLPtr | Muscle_cholp [extracellular space] ⇌ Muscle_cholp [cytosol] | several | - | - | -
Muscle_CHOLPtl | Muscle_cholp [cytosol] ⇌ Muscle_cholp [compartment l] | several | - | - | -
Muscle_7DHCHSTEROLtd | Muscle_7dhchsterol [cytosol] ⇌ Muscle_7dhchsterol [extracellular space] | several | - | - | -
Muscle_GLYC_Rt | Muscle_glyc_R [cytosol] ⇌ Muscle_glyc_R [extracellular space] | several | - | - | -
Muscle_TMLYStd | Muscle_tmlys [cytosol] ⇌ Muscle_tmlys [extracellular space] | several | - | - | -
Muscle_LNELDCCRNtr | Muscle_lneldccrn [extracellular space] ⇌ Muscle_lneldccrn [cytosol] | several | - | - | -
Muscle_LNELDCCRNt | Muscle_lneldccrn [cytosol] ⇌ Muscle_lneldccrn [mitochondrion] | several | - | SLC25A20 | -
Muscle_STCRNtr | Muscle_stcrn [extracellular space] ⇌ Muscle_stcrn [cytosol] | several | - | - | -
Muscle_C180CRNt | Muscle_stcrn [cytosol] ⇌ Muscle_stcrn [mitochondrion] | several | - | SLC25A20 | -
Muscle_EGMEtr | Muscle_egme [endoplasmic reticulum] ⇌ Muscle_egme [cytosol] | several | - | - | -
Muscle_EGMEte | Muscle_egme [cytosol] ⇌ Muscle_egme [extracellular space] | several | - | - | -
Muscle_12PPDRte | Muscle_12ppd_R [cytosol] ⇌ Muscle_12ppd_R [extracellular space] | several | - | - | -
Muscle_HDD2CRNte | Muscle_hdd2crn [cytosol] ⇌ Muscle_hdd2crn [extracellular space] | several | - | SLC22A5 or SLC1A5 | -
Muscle_COKEte | Muscle_coke [extracellular space] ⇌ Muscle_coke [cytosol] | several | - | - | -
Muscle_COKEtr | Muscle_coke [cytosol] ⇌ Muscle_coke [endoplasmic reticulum] | several | - | - | -
Muscle_HMR_1701 | Muscle_dhcholestancoa [cytosol] ⇌ Muscle_dhcholestancoa [compartment x] | several | - | - | -
Muscle_HMR_9638 | Muscle_4abutn [cytosol] ⇌ Muscle_4abutn [extracellular space] | several | - | - | -
Muscle_EX_pi(e)_[bc] | Muscle_pi [extracellular space] ⇌ Phosphate [bc] | several | - | - | -
Muscle_EX_nh4(e)_[bc] | Muscle_nh4 [extracellular space] ⇌ Ammonium [bc] | several | - | - | -
Skin_BZt | Skin_bz [cytosol] ⇌ Skin_bz [extracellular space] | several | - | - | -
Skin_BZtr | Skin_bz [cytosol] ⇌ Skin_bz [endoplasmic reticulum] | several | - | - | -
Skin_C226COAtx | Skin_c226coa [cytosol] ⇌ Skin_c226coa [compartment x] | several | - | - | -
Skin_CRNtx | Skin_dmnoncrn [compartment x] ⇌ Skin_dmnoncrn [mitochondrion] | several | - | - | -
Skin_DCSPTN1t | Skin_dcsptn1 [extracellular space] ⇌ Skin_dcsptn1 [cytosol] | several | - | - | -
Skin_DGSNt | Skin_dgsn [extracellular space] ⇌ Skin_dgsn [cytosol] | several | - | SLC29A2 | -
Skin_DGSNtm | Skin_dgsn [cytosol] ⇌ Skin_dgsn [mitochondrion] | several | - | - | -
Skin_DMHPTCRNt | Skin_dmhptcrn [cytosol] ⇌ Skin_dmhptcrn [mitochondrion] | several | - | - | -
Skin_DMHPTCRNte | Skin_dmhptcrn [cytosol] ⇌ Skin_dmhptcrn [extracellular space] | several | - | - | -
Skin_EICOSTETt | Skin_eicostet [extracellular space] ⇌ Skin_eicostet [cytosol] | several | - | - | -
Skin_FORMCOAtx | Skin_formcoa [compartment x] ⇌ Skin_formcoa [cytosol] | several | - | - | -
Skin_HEXCCOAtx | Skin_hexccoa [cytosol] ⇌ Skin_hexccoa [compartment x] | several | - | - | -
Skin_HEXCt | Skin_hexc [extracellular space] ⇌ Skin_hexc [cytosol] | several | - | - | -
Skin_HPDCAt | Skin_hpdca [extracellular space] ⇌ Skin_hpdca [cytosol] | several | - | - | -
Skin_MANtly | Skin_man [compartment l] → Skin_man [cytosol] | several | - | - | -
Skin_NADPHtxu | Skin_nadph [cytosol] → Skin_nadph [compartment x] | several | - | - | -
Skin_NADPtxu | Skin_nadp [compartment x] → Skin_nadp [cytosol] | several | - | - | -
Skin_PHYTt | Skin_phyt [extracellular space] ⇌ Skin_phyt [cytosol] | several | - | - | -
Skin_PTDCAt | Skin_ptdca [extracellular space] ⇌ Skin_ptdca [cytosol] | several | - | - | -
Skin_RETFAt | Skin_retfa [cytosol] → Skin_retfa [extracellular space] | several | - | - | -
Skin_SCP21x | Skin_phytcoa [cytosol] ⇌ Skin_phytcoa [compartment x] | several | - | SCP2 | -
Skin_TETHEX3COAtx | Skin_tethex3coa [cytosol] ⇌ Skin_tethex3coa [compartment x] | several | - | - | -
Skin_TETPENT3COAtx | Skin_tetpent3coa [cytosol] ⇌ Skin_tetpent3coa [compartment x] | several | - | - | -
Skin_TETPENT3t | Skin_tetpent3 [extracellular space] ⇌ Skin_tetpent3 [cytosol] | several | - | - | -
Skin_TETPENT6COAtx | Skin_tetpent6coa [cytosol] ⇌ Skin_tetpent6coa [compartment x] | several | - | - | -
Skin_TETPENT6t | Skin_tetpent6 [extracellular space] ⇌ Skin_tetpent6 [cytosol] | several | - | - | -
Skin_TETTET6COAtx | Skin_tettet6coa [cytosol] ⇌ Skin_tettet6coa [compartment x] | several | - | - | -
Skin_TETTET6t | Skin_tettet6 [extracellular space] ⇌ Skin_tettet6 [cytosol] | several | - | - | -
Skin_XYLTt | Skin_xylt [extracellular space] ⇌ Skin_xylt [cytosol] | several | - | - | -
Skin_CHOLPtr | Skin_cholp [extracellular space] ⇌ Skin_cholp [cytosol] | several | - | - | -
Skin_CE0955tr | Skin_CE0955 [endoplasmic reticulum] ⇌ Skin_CE0955 [cytosol] | several | - | - | -
Skin_RETINALt | Skin_retinal [cytosol] ⇌ Skin_retinal [extracellular space] | several | - | - | -
Skin_LHCYSTINt | Skin_Lhcystin [cytosol] ⇌ Skin_Lhcystin [extracellular space] | several | - | - | -
Skin_ETHAt | Skin_etha [extracellular space] ⇌ Skin_etha [cytosol] | several | - | - | -
Skin_S2L2N2M2Mt | Skin_s2l2n2m2m [extracellular space] ⇌ Skin_s2l2n2m2m [cytosol] | several | - | - | -
Skin_S2L2N2M2Mtl | Skin_s2l2n2m2m [cytosol] ⇌ Skin_s2l2n2m2m [compartment l] | several | - | - | -
Skin_2M3HBUtm | Skin_2m3hbu [mitochondrion] → Skin_2m3hbu [cytosol] | several | - | - | -
Skin_2M3HBUte | Skin_2m3hbu [cytosol] → Skin_2m3hbu [extracellular space] | several | - | - | -
Skin_CE2705t | Skin_CE2705 [extracellular space] ⇌ Skin_CE2705 [cytosol] | several | - | SLC29A2 or SLC29A1 | -
Skin_EGMEtr | Skin_egme [endoplasmic reticulum] ⇌ Skin_egme [cytosol] | several | - | - | -
Skin_EGMEte | Skin_egme [cytosol] ⇌ Skin_egme [extracellular space] | several | - | - | -
Skin_13_CIS_RETNte | Skin_13_cis_retn [cytosol] ⇌ Skin_13_cis_retn [extracellular space] | several | - | - | -
Skin_COKEte | Skin_coke [extracellular space] ⇌ Skin_coke [cytosol] | several | - | - | -
Skin_COKEtr | Skin_coke [cytosol] ⇌ Skin_coke [endoplasmic reticulum] | several | - | - | -
Skin_GA1tl | Skin_ga1_hs [extracellular space] → Skin_ga1_hs [compartment l] | several | - | - | -
Skin_HMR_3106 | Skin_accoa [cytosol] ⇌ Skin_accoa [compartment x] | several | - | - | -
Skin_EX_ppi(e)_[bc] | Skin_ppi [extracellular space] ⇌ Diphosphate [bc] | several | - | - | -
Adipocytes_7DHCHSTEROLtr | Adipocytes_7dhchsterol [endoplasmic reticulum] ⇌ Adipocytes_7dhchsterol [cytosol] | several | - | - | -
Adipocytes_ADRNCOAtx | Adipocytes_adrncoa [cytosol] ⇌ Adipocytes_adrncoa [compartment x] | several | - | - | -
Adipocytes_ARACHCOAtx | Adipocytes_arachcoa [cytosol] ⇌ Adipocytes_arachcoa [compartment x] | several | - | - | -
Adipocytes_BZt | Adipocytes_bz [cytosol] ⇌ Adipocytes_bz [extracellular space] | several | - | - | -
Adipocytes_BZtr | Adipocytes_bz [cytosol] ⇌ Adipocytes_bz [endoplasmic reticulum] | several | - | - | -
Adipocytes_CLPNDt | Adipocytes_clpnd [extracellular space] ⇌ Adipocytes_clpnd [cytosol] | several | - | - | -
Adipocytes_CYANt | Adipocytes_cyan [extracellular space] ⇌ Adipocytes_cyan [cytosol] | several | - | - | -
Adipocytes_DAGt | Adipocytes_dag_hs [extracellular space] ⇌ Adipocytes_dag_hs [cytosol] | several | - | - | -
Adipocytes_HEXCCOAtx | Adipocytes_hexccoa [cytosol] ⇌ Adipocytes_hexccoa [compartment x] | several | - | - | -
Adipocytes_HEXCt | Adipocytes_hexc [extracellular space] ⇌ Adipocytes_hexc [cytosol] | several | - | - | -
Adipocytes_HPDCACRNt | Adipocytes_hpdcacrn [cytosol] ⇌ Adipocytes_hpdcacrn [mitochondrion] | several | - | SLC25A20 | -
Adipocytes_HPDCAt | Adipocytes_hpdca [extracellular space] ⇌ Adipocytes_hpdca [cytosol] | several | - | - | -
Adipocytes_PTDCACRNt | Adipocytes_ptdcacrn [cytosol] ⇌ Adipocytes_ptdcacrn [mitochondrion] | several | - | SLC25A20 | -
Adipocytes_PTDCAt | Adipocytes_ptdca [extracellular space] ⇌ Adipocytes_ptdca [cytosol] | several | - | - | -
Adipocytes_TCYNTt | Adipocytes_tcynt [cytosol] → Adipocytes_tcynt [extracellular space] | several | - | - | -
Adipocytes_EX_tcynt(e)_[bc] | Adipocytes_tcynt [extracellular space] ⇌ tcynt [bc] | several | - | - | -
Kidney_EX_tcynt(e)_[bc] | tcynt [bc] → Kidney_tcynt [extracellular space] | several | - | - | -
Kidney_EX_tcynt(e)_[u] | Kidney_tcynt [extracellular space] → tcynt [compartment u] | several | - | - | -
Kidney_EX_tcynt(e)_[bcK] | Kidney_tcynt [extracellular space] → Kidney_tcynt [bcK] | several | - | - | -
Kidney_EX_tcynt[bcK]_[bc] | Kidney_tcynt [bcK] → tcynt [bc] | several | - | - | -
BBB_TCYNT[CSF]upt | tcynt [bc] → tcynt [csf] | several | - | - | -
Scord_EX_tcynt(e)_[csf] | Scord_tcynt [extracellular space] ⇌ tcynt [csf] | several | - | - | -
BBB_TCYNT[CSF]exp | tcynt [csf] → tcynt [bc] | several | - | - | -
Monocyte_EX_tcynt(e)_[bc] | Monocyte_tcynt [extracellular space] ⇌ tcynt [bc] | several | - | - | -
Adipocytes_TMNDNCCOAtx | Adipocytes_tmndnccoa [cytosol] ⇌ Adipocytes_tmndnccoa [compartment x] | several | - | - | -
Adipocytes_TSTSTERONEt | Adipocytes_tststerone [extracellular space] ⇌ Adipocytes_tststerone [cytosol] | several | - | - | -
Adipocytes_TSTSTERONEtr | Adipocytes_tststerone [endoplasmic reticulum] ⇌ Adipocytes_tststerone [cytosol] | several | - | - | -
Adipocytes_r1493 | Adipocytes_gthrd [cytosol] → Adipocytes_gthrd [extracellular space] | several | - | - | -
Adipocytes_r2473 | Adipocytes_pi [endoplasmic reticulum] + Adipocytes_g6p [cytosol] → Adipocytes_pi [cytosol] + Adipocytes_g6p [endoplasmic reticulum] | several | - | SLC37A4 | -
Adipocytes_C10CRNe | Adipocytes_c10crn [cytosol] → Adipocytes_c10crn [extracellular space] | several | - | - | -
Adipocytes_C4CRNe | Adipocytes_c4crn [cytosol] → Adipocytes_c4crn [extracellular space] | several | - | - | -
Adipocytes_DOCOSACTDe | Adipocytes_docosac [extracellular space] ⇌ Adipocytes_docosac [cytosol] | several | - | - | -
Adipocytes_AICARte | Adipocytes_aicar [extracellular space] ⇌ Adipocytes_aicar [cytosol] | several | - | - | -
Adipocytes_AVITE1t | Adipocytes_avite1 [extracellular space] → Adipocytes_avite1 [cytosol] | several | - | SCARB1 and NPC1L1 | -
Adipocytes_3HPPt | Adipocytes_3hpp [extracellular space] ⇌ Adipocytes_3hpp [cytosol] | several | - | - | -
Adipocytes_3HPPtm | Adipocytes_3hpp [mitochondrion] ⇌ Adipocytes_3hpp [cytosol] | several | - | - | -
Adipocytes_LTHSTRLt | Adipocytes_lthstrl [cytosol] ⇌ Adipocytes_lthstrl [extracellular space] | several | - | - | -
Adipocytes_GLYPROt | Adipocytes_glypro [cytosol] ⇌ Adipocytes_glypro [extracellular space] | several | - | - | -
Adipocytes_LNELDCCRNtr | Adipocytes_lneldccrn [extracellular space] ⇌ Adipocytes_lneldccrn [cytosol] | several | - | - | -
Adipocytes_PMTCRNtr | Adipocytes_pmtcrn [extracellular space] ⇌ Adipocytes_pmtcrn [cytosol] | several | - | - | -
Adipocytes_LTHSTRLtr | Adipocytes_lthstrl [cytosol] ⇌ Adipocytes_lthstrl [endoplasmic reticulum] | several | - | - | -
Adipocytes_2M3HBUtm | Adipocytes_2m3hbu [mitochondrion] → Adipocytes_2m3hbu [cytosol] | several | - | - | -
Adipocytes_2M3HBUte | Adipocytes_2m3hbu [cytosol] → Adipocytes_2m3hbu [extracellular space] | several | - | - | -
Adipocytes_EGMEtr | Adipocytes_egme [endoplasmic reticulum] ⇌ Adipocytes_egme [cytosol] | several | - | - | -
Adipocytes_EGMEte | Adipocytes_egme [cytosol] ⇌ Adipocytes_egme [extracellular space] | several | - | - | -
Adipocytes_PPBNGte | Adipocytes_ppbng [cytosol] ⇌ Adipocytes_ppbng [extracellular space] | several | - | - | -
Adipocytes_COKEte | Adipocytes_coke [extracellular space] ⇌ Adipocytes_coke [cytosol] | several | - | - | -
Adipocytes_COKEtr | Adipocytes_coke [cytosol] ⇌ Adipocytes_coke [endoplasmic reticulum] | several | - | - | -
Adipocytes_HMR_0182 | Adipocytes_dcacoa [cytosol] ⇌ Adipocytes_dcacoa [mitochondrion] | several | - | - | -
Adipocytes_HMR_3106 | Adipocytes_accoa [cytosol] ⇌ Adipocytes_accoa [compartment x] | several | - | - | -
Adipocytes_HMR_6385 | Adipocytes_udpgal [cytosol] + Adipocytes_ump [endoplasmic reticulum] → Adipocytes_ump [cytosol] + Adipocytes_udpgal [endoplasmic reticulum] | several | - | SLC35A2 | -
Adipocytes_EX_5cysgly34dhphe(e)_[bc] | Adipocytes_5cysgly34dhphe [extracellular space] ⇌ 5cysgly34dhphe [bc] | several | - | - | -
Kidney_EX_5cysgly34dhphe(e)_[bc] | 5cysgly34dhphe [bc] → Kidney_5cysgly34dhphe [extracellular space] | several | - | - | -
Kidney_EX_5cysgly34dhphe(e)_[u] | Kidney_5cysgly34dhphe [extracellular space] → 5cysgly34dhphe [compartment u] | several | - | - | -
Kidney_EX_5cysgly34dhphe(e)_[bcK] | Kidney_5cysgly34dhphe [extracellular space] → Kidney_5cysgly34dhphe [bcK] | several | - | - | -
Kidney_EX_5cysgly34dhphe[bcK]_[bc] | Kidney_5cysgly34dhphe [bcK] → 5cysgly34dhphe [bc] | several | - | - | -
Monocyte_EX_5cysgly34dhphe(e)_[bc] | Monocyte_5cysgly34dhphe [extracellular space] ⇌ 5cysgly34dhphe [bc] | several | - | - | -
Colon_EX_5cysgly34dhphe(e)_[bc] | 5cysgly34dhphe [bc] → Colon_5cysgly34dhphe [extracellular space] | several | - | - | -
Lung_EX_5cysgly34dhphe(e)_[bc] | Lung_5cysgly34dhphe [extracellular space] ⇌ 5cysgly34dhphe [bc] | several | - | - | -
Gall_EX_5cysgly34dhphe(e)_[bc] | 5cysgly34dhphe [bc] → Gall_5cysgly34dhphe [extracellular space] | several | - | - | -
Pancreas_EX_5cysgly34dhphe(e)_[bc] | 5cysgly34dhphe [bc] → Pancreas_5cysgly34dhphe [extracellular space] | several | - | - | -
Retina_7THFtm | Retina_7thf [mitochondrion] → Retina_7thf [cytosol] | several | - | - | -
Retina_ADNt | Retina_adn [extracellular space] ⇌ Retina_adn [cytosol] | several | - | SLC29A2 or SLC29A1 | -
Retina_CAROtr | Retina_caro [extracellular space] ⇌ Retina_caro [cytosol] | several | - | - | -
Retina_FADH2tru | Retina_fadh2 [cytosol] → Retina_fadh2 [endoplasmic reticulum] | several | - | - | -
Retina_FADtru | Retina_fad [endoplasmic reticulum] → Retina_fad [cytosol] | several | - | - | -
Retina_GGLUCT | Retina_gluala [extracellular space] → Retina_ala_L [cytosol] + Retina_5oxpro [cytosol] | several | - | GGCT | -
Retina_LNLNCGt | Retina_lnlncg [extracellular space] ⇌ Retina_lnlncg [cytosol] | several | - | SLC27A5 | -
Retina_MANtly | Retina_man [compartment l] → Retina_man [cytosol] | several | - | - | -
Retina_r0954 | Retina_mev_R [cytosol] ⇌ Retina_mev_R [compartment x] | several | - | SLC16A1 | -
Retina_C10DCCACT | Retina_c10dc [compartment x] ⇌ Retina_c10dc [cytosol] | several | - | SLC25A20 | -
Retina_C141ACBP | Retina_3tetd7ecoa [mitochondrion] ⇌ Retina_3tetd7ecoa [cytosol] | several | - | DBI | -
Retina_C141OHe | Retina_3tetd7ecoacrn [cytosol] → Retina_3tetd7ecoacrn [extracellular space] | several | - | - | -
Retina_SEBACIDtx | Retina_sebacid [compartment x] ⇌ Retina_sebacid [cytosol] | several | - | - | -
Retina_3MOBte | Retina_3mob [extracellular space] ⇌ Retina_3mob [cytosol] | several | - | - | -
Retina_CARNtr | Retina_carn [extracellular space] ⇌ Retina_carn [cytosol] | several | - | - | -
Retina_DCMPtr | Retina_dcmp [extracellular space] ⇌ Retina_dcmp [cytosol] | several | - | - | -
Retina_DCMPtm | Retina_dcmp [mitochondrion] ⇌ Retina_dcmp [cytosol] | several | - | - | -
Retina_CE0955tr | Retina_CE0955 [endoplasmic reticulum] ⇌ Retina_CE0955 [cytosol] | several | - | - | -
Retina_TMLYStd | Retina_tmlys [cytosol] ⇌ Retina_tmlys [extracellular space] | several | - | - | -
Retina_GLYPROt | Retina_glypro [cytosol] ⇌ Retina_glypro [extracellular space] | several | - | - | -
Retina_S2L2N2M2Mt | Retina_s2l2n2m2m [extracellular space] ⇌ Retina_s2l2n2m2m [cytosol] | several | - | - | -
Retina_S2L2N2M2Mtl | Retina_s2l2n2m2m [cytosol] ⇌ Retina_s2l2n2m2m [compartment l] | several | - | - | -
Retina_2M3OVACtm | Retina_2m3ovac [mitochondrion] → Retina_2m3ovac [cytosol] | several | - | - | -
Retina_2M3HVACte | Retina_2m3hvac [cytosol] → Retina_2m3hvac [extracellular space] | several | - | - | -
Retina_CE7172UPKt | Retina_CE7172 [extracellular space] → Retina_CE7172 [cytosol] | several | - | - | -
Retina_AGRMtm | Retina_agm [mitochondrion] ⇌ Retina_agm [cytosol] | several | - | - | -
Retina_AGRMte | Retina_agm [cytosol] ⇌ Retina_agm [extracellular space] | several | - | SLC22A2 | -
Retina_T4HCINNMtm | Retina_T4hcinnm [mitochondrion] ⇌ Retina_T4hcinnm [cytosol] | several | - | - | -
Retina_PPBNGte | Retina_ppbng [cytosol] ⇌ Retina_ppbng [extracellular space] | several | - | - | -
Retina_HMR_1283 | Retina_CE4988 [cytosol] ⇌ Retina_CE4988 [compartment x] | several | - | - | -
Retina_HMR_7198 | Retina_Ser_Gly_Ala_X_Gly [compartment l] ⇌ Retina_Ser_Gly_Ala_X_Gly [endoplasmic reticulum] | several | - | - | -
Retina_EX_nh4(e)_[bc] | Retina_nh4 [extracellular space] ⇌ Ammonium [bc] | several | - | - | -
Heart_BZt | Heart_bz [cytosol] ⇌ Heart_bz [extracellular space] | several | - | - | -
Heart_BZtr | Heart_bz [cytosol] ⇌ Heart_bz [endoplasmic reticulum] | several | - | - | -
Heart_C226COAtx | Heart_c226coa [cytosol] ⇌ Heart_c226coa [compartment x] | several | - | - | -
Heart_CLPNDt | Heart_clpnd [extracellular space] ⇌ Heart_clpnd [cytosol] | several | - | - | -
Heart_DCSPTN1t | Heart_dcsptn1 [extracellular space] ⇌ Heart_dcsptn1 [cytosol] | several | - | - | -
Heart_DLNLCGt | Heart_dlnlcg [extracellular space] ⇌ Heart_dlnlcg [cytosol] | several | - | SLC27A5 | -
Heart_DMHPTCRNte | Heart_dmhptcrn [cytosol] ⇌ Heart_dmhptcrn [extracellular space] | several | - | - | -
Heart_EICOSTETt | Heart_eicostet [extracellular space] ⇌ Heart_eicostet [cytosol] | several | - | - | -
Heart_FORMCOAtx | Heart_formcoa [compartment x] ⇌ Heart_formcoa [cytosol] | several | - | - | -
Heart_HDCEAtr | Heart_hdcea [extracellular space] ⇌ Heart_hdcea [cytosol] | several | - | SLC27A2 | -
Heart_HEXCCOAtx | Heart_hexccoa [cytosol] ⇌ Heart_hexccoa [compartment x] | several | - | - | -
Heart_HEXCt | Heart_hexc [extracellular space] ⇌ Heart_hexc [cytosol] | several | - | - | -
Heart_HPDCAt | Heart_hpdca [extracellular space] ⇌ Heart_hpdca [cytosol] | several | - | - | -
Heart_MAGt | Heart_mag_hs [extracellular space] ⇌ Heart_mag_hs [cytosol] | several | - | - | -
Heart_MANtly | Heart_man [compartment l] → Heart_man [cytosol] | several | - | - | -
Heart_NACASPtm | Heart_Nacasp [mitochondrion] → Heart_Nacasp [cytosol] | several | - | - | -
Heart_NADPHtxu | Heart_nadph [cytosol] → Heart_nadph [compartment x] | several | - | - | -
Heart_NADPtxu | Heart_nadp [compartment x] → Heart_nadp [cytosol] | several | - | - | -
Heart_OCTAt | Heart_octa [extracellular space] ⇌ Heart_octa [cytosol] | several | - | - | -
Heart_PA_HSter | Heart_pa_hs [cytosol] ⇌ Heart_pa_hs [endoplasmic reticulum] | several | - | - | -
Heart_PEt | Heart_pe_hs [extracellular space] ⇌ Heart_pe_hs [cytosol] | several | - | - | -
Heart_PE_HStm | Heart_pe_hs [cytosol] ⇌ Heart_pe_hs [mitochondrion] | several | - | - | -
Heart_PHYTt | Heart_phyt [extracellular space] ⇌ Heart_phyt [cytosol] | several | - | - | -
Heart_PTDCAt | Heart_ptdca [extracellular space] ⇌ Heart_ptdca [cytosol] | several | - | - | -
Heart_SPH1Pte | Heart_sph1p [cytosol] ⇌ Heart_sph1p [extracellular space] | several | - | - | -
Heart_STRDNCt | Heart_strdnc [extracellular space] ⇌ Heart_strdnc [cytosol] | several | - | - | -
Heart_TETHEX3COAtx | Heart_tethex3coa [cytosol] ⇌ Heart_tethex3coa [compartment x] | several | - | - | -
Heart_TETHEX3t | Heart_tethex3 [extracellular space] ⇌ Heart_tethex3 [cytosol] | several | - | - | -
Heart_TETPENT3COAtx | Heart_tetpent3coa [cytosol] ⇌ Heart_tetpent3coa [compartment x] | several | - | - | -
Heart_TETPENT3t | Heart_tetpent3 [extracellular space] ⇌ Heart_tetpent3 [cytosol] | several | - | - | -
Heart_TETPENT6COAtx | Heart_tetpent6coa [cytosol] ⇌ Heart_tetpent6coa [compartment x] | several | - | - | -
Heart_TETPENT6t | Heart_tetpent6 [extracellular space] ⇌ Heart_tetpent6 [cytosol] | several | - | - | -
Heart_TETTET6COAtx | Heart_tettet6coa [cytosol] ⇌ Heart_tettet6coa [compartment x] | several | - | - | -
Heart_TETTET6t | Heart_tettet6 [extracellular space] ⇌ Heart_tettet6 [cytosol] | several | - | - | -
Heart_VACCt | Heart_vacc [extracellular space] ⇌ Heart_vacc [cytosol] | several | - | - | -
Heart_XOLESTte | Heart_xolest_hs [extracellular space] ⇌ Heart_xolest_hs [cytosol] | several | - | - | -
Heart_r1019 | Heart_dcholcoa [compartment x] ⇌ Heart_dcholcoa [cytosol] | several | - | - | -
Heart_r1117 | Heart_dtmp [cytosol] ⇌ Heart_dtmp [mitochondrion] | several | - | - | -
Heart_HEXCOAACBP | Heart_hxcoa [mitochondrion] → Heart_hxcoa [cytosol] | several | - | DBI | -
Heart_HXCOAte | Heart_hxcoa [cytosol] ⇌ Heart_hxcoa [extracellular space] | several | - | - | -
Heart_PCHOLHSTDe | Heart_pchol_hs [cytosol] → Heart_pchol_hs [extracellular space] | several | - | - | -
Heart_Coqe | Heart_q10 [extracellular space] ⇌ Heart_q10 [cytosol] | several | - | - | -
Heart_DTTPtm | Heart_dttp [cytosol] → Heart_dttp [mitochondrion] | several | - | - | -
Heart_CHOLPtr | Heart_cholp [extracellular space] ⇌ Heart_cholp [cytosol] | several | - | - | -
Heart_ADPOHt | Heart_adpoh [cytosol] ⇌ Heart_adpoh [extracellular space] | several | - | - | -
Heart_TMLYStd | Heart_tmlys [cytosol] ⇌ Heart_tmlys [extracellular space] | several | - | - | -
Heart_DHBPTt | Heart_dhbpt [cytosol] ⇌ Heart_dhbpt [extracellular space] | several | - | - | -
Heart_ODECRNtr | Heart_odecrn [extracellular space] ⇌ Heart_odecrn [cytosol] | several | - | - | -
Heart_C181CRNt | Heart_odecrn [cytosol] ⇌ Heart_odecrn [mitochondrion] | several | - | SLC25A20 | -
Heart_S2L2N2M2Mt | Heart_s2l2n2m2m [extracellular space] ⇌ Heart_s2l2n2m2m [cytosol] | several | - | - | -
Heart_S2L2N2M2Mtl | Heart_s2l2n2m2m [cytosol] ⇌ Heart_s2l2n2m2m [compartment l] | several | - | - | -
Heart_3HMPtm | Heart_3hmp [mitochondrion] → Heart_3hmp [cytosol] | several | - | - | -
Heart_3HMPtd | Heart_3hmp [cytosol] ⇌ Heart_3hmp [extracellular space] | several | - | - | -
Heart_GUAt | Heart_gua [extracellular space] ⇌ Heart_gua [cytosol] | several | - | SLC29A2 | -
Heart_SPHMYLN1825_hs_SECt | Heart_sphmyln1825_hs [cytosol] → Heart_sphmyln1825_hs [extracellular space] | several | - | - | -
Heart_EGMEtr | Heart_egme [endoplasmic reticulum] ⇌ Heart_egme [cytosol] | several | - | - | -
Heart_EGMEte | Heart_egme [cytosol] ⇌ Heart_egme [extracellular space] | several | - | - | -
Heart_XYLULte | Heart_xylu_L [cytosol] ⇌ Heart_xylu_L [extracellular space] | several | - | - | -
Heart_COKEte | Heart_coke [extracellular space] ⇌ Heart_coke [cytosol] | several | - | - | -
Heart_COKEtr | Heart_coke [cytosol] ⇌ Heart_coke [endoplasmic reticulum] | several | - | - | -
Heart_GA1tl | Heart_ga1_hs [extracellular space] → Heart_ga1_hs [compartment l] | several | - | - | -
Heart_HMR_0467 | Heart_pail_hs [cytosol] ⇌ Heart_pail_hs [endoplasmic reticulum] | several | - | - | -
Heart_HMR_1701 | Heart_dhcholestancoa [cytosol] ⇌ Heart_dhcholestancoa [compartment x] | several | - | - | -
Scord_7THFtm | Scord_7thf [mitochondrion] → Scord_7thf [cytosol] | several | - | - | -
Scord_ARACHt | Scord_arach [extracellular space] ⇌ Scord_arach [cytosol] | several | - | - | -
Scord_CAROtr | Scord_caro [extracellular space] ⇌ Scord_caro [cytosol] | several | - | - | -
Scord_CYANt | Scord_cyan [extracellular space] ⇌ Scord_cyan [cytosol] | several | - | - | -
Scord_DNDPt38m | Scord_dutp [cytosol] + Scord_dudp [mitochondrion] → Scord_dutp [mitochondrion] + Scord_dudp [cytosol] | several | - | SLC25A19 | -
Scord_LEUKTRE4t | Scord_leuktrE4 [extracellular space] ⇌ Scord_leuktrE4 [cytosol] | several | - | SLC22A10 | -
Scord_LNLCCRNt | Scord_lnlccrn [cytosol] ⇌ Scord_lnlccrn [mitochondrion] | several | - | SLC25A20 | -
Scord_TCYNTt | Scord_tcynt [cytosol] → Scord_tcynt [extracellular space] | several | - | - | -
Scord_TMNDNCt | Scord_tmndnc [extracellular space] ⇌ Scord_tmndnc [cytosol] | several | - | - | -
Scord_r0801 | Scord_gtp [cytosol] + Scord_gdp [mitochondrion] ⇌ Scord_gdp [cytosol] + Scord_gtp [mitochondrion] | several | - | SLC25A6 | -
Scord_r2537 | Scord_lnlncgcoa [cytosol] ⇌ Scord_lnlncgcoa [endoplasmic reticulum] | several | - | - | -
Scord_SUBEACtx | Scord_subeac [compartment x] ⇌ Scord_subeac [cytosol] | several | - | - | -
Scord_SUBERCACT | Scord_c8dc [compartment x] ⇌ Scord_c8dc [cytosol] | several | - | SLC25A20 | -
Scord_DCTPtm | Scord_dctp [cytosol] → Scord_dctp [mitochondrion] | several | - | - | -
Scord_AICARte | Scord_aicar [extracellular space] ⇌ Scord_aicar [cytosol] | several | - | - | -
Scord_XMPtr | Scord_xmp [extracellular space] ⇌ Scord_xmp [cytosol] | several | - | - | -
Scord_C11695td | Scord_C11695 [cytosol] ⇌ Scord_C11695 [extracellular space] | several | - | - | -
Scord_TMLYStd | Scord_tmlys [cytosol] ⇌ Scord_tmlys [extracellular space] | several | - | - | -
Scord_RETINALt | Scord_retinal [cytosol] ⇌ Scord_retinal [extracellular space] | several | - | - | -
Scord_THBPTt | Scord_thbpt [cytosol] ⇌ Scord_thbpt [extracellular space] | several | - | - | -
Scord_ACNAMtr | Scord_acnam [cytosol] → Scord_acnam [extracellular space] | several | - | - | -
Scord_T4HCINNMtm | Scord_T4hcinnm [mitochondrion] ⇌ Scord_T4hcinnm [cytosol] | several | - | - | -
Scord_SUCSALtm | Scord_sucsal [mitochondrion] ⇌ Scord_sucsal [cytosol] | several | - | - | -
Scord_SUCSALte | Scord_sucsal [cytosol] ⇌ Scord_sucsal [extracellular space] | several | - | - | -
Scord_CE1261t | Scord_CE1261 [cytosol] ⇌ Scord_CE1261 [extracellular space] | several | - | - | -
Scord_EX_CE1261(e)_[csf] | Scord_CE1261 [extracellular space] ⇌ CE1261 [csf] | several | - | - | -
BBB_CE1261[CSF]exp | CE1261 [csf] → CE1261 [bc] | several | - | - | -
Scord_HMR_9680 | Scord_oaa [compartment x] ⇌ Scord_oaa [cytosol] | several | - | - | -
Agland_ABTti | Agland_abt [cytosol] → Agland_abt [extracellular space] | several | - | - | -
Agland_ACGAGBSIDEtg | Agland_acgagbside_hs [cytosol] ⇌ Agland_acgagbside_hs [Golgi apparatus] | several | - | - | -
Agland_ACGAGBSIDEtl | Agland_acgagbside_hs [cytosol] ⇌ Agland_acgagbside_hs [compartment l] | several | - | - | -
Agland_ACNGALACGLCGAL14ACGLCGALGLUSIDEte | Agland_acngalacglcgal14acglcgalgluside_hs [extracellular space] ⇌ Agland_acngalacglcgal14acglcgalgluside_hs [cytosol] | several | - | - | -
Agland_ACNGALACGLCGAL14ACGLCGALGLUSIDEtg | Agland_acngalacglcgal14acglcgalgluside_hs [Golgi apparatus] ⇌ Agland_acngalacglcgal14acglcgalgluside_hs [cytosol] | several | - | - | -
Agland_ADEt | Agland_ade [extracellular space] ⇌ Agland_ade [cytosol] | several | - | SLC29A2 | -
Agland_BZt | Agland_bz [cytosol] ⇌ Agland_bz [extracellular space] | several | - | - | -
Agland_BZtr | Agland_bz [cytosol] ⇌ Agland_bz [endoplasmic reticulum] | several | - | - | -
Agland_CHOLtu | Agland_chol [extracellular space] ⇌ Agland_chol [cytosol] | several | - | SLC22A2 or SLC22A5 or SLC22A2 | -
Agland_DCYTt | Agland_dcyt [extracellular space] ⇌ Agland_dcyt [cytosol] | several | - | SLC29A2 | -
Agland_HMR_8475 | Agland_dcyt [cytosol] ⇌ Agland_dcyt [mitochondrion] | several | - | SLC29A1 or SLC29A2 | -
Agland_DHEAtr | Agland_dhea [endoplasmic reticulum] ⇌ Agland_dhea [cytosol] | several | - | - | -
Agland_DOPASFt | Agland_dopasf [cytosol] → Agland_dopasf [extracellular space] | several | - | - | -
Agland_FADH2tx | Agland_fadh2 [cytosol] ⇌ Agland_fadh2 [compartment x] | several | - | - | -
Agland_FADtx | Agland_fad [cytosol] ⇌ Agland_fad [compartment x] | several | - | - | -
Agland_FORMCOAtx | Agland_formcoa [compartment x] ⇌ Agland_formcoa [cytosol] | several | - | - | -
Agland_GLYC3Ptm | Agland_glyc3p [cytosol] → Agland_glyc3p [mitochondrion] | several | - | - | -
Agland_H2O2tp | Agland_h2o2 [cytosol] ⇌ Agland_h2o2 [compartment x] | several | - | - | -
Agland_HDCAter | Agland_hdca [endoplasmic reticulum] → Agland_hdca [cytosol] | several | - | - | -
Agland_HEXCCOAtx | Agland_hexccoa [cytosol] ⇌ Agland_hexccoa [compartment x] | several | - | - | -
Agland_HEXCt | Agland_hexc [extracellular space] ⇌ Agland_hexc [cytosol] | several | - | - | -
Agland_KSII_CORE4t | Agland_ksii_core4 [Golgi apparatus] → Agland_ksii_core4 [extracellular space] | several | - | - | -
Agland_MAGt | Agland_mag_hs [extracellular space] ⇌ Agland_mag_hs [cytosol] | several | - | - | -
Agland_MANtly | Agland_man [compartment l] → Agland_man [cytosol] | several | - | - | -
Agland_NRPPHRSFt | Agland_nrpphrsf [cytosol] → Agland_nrpphrsf [extracellular space] | several | - | - | -
Agland_PHYTt | Agland_phyt [extracellular space] ⇌ Agland_phyt [cytosol] | several | - | - | -
Agland_PRISTtx | Agland_prist [compartment x] ⇌ Agland_prist [cytosol] | several | - | - | -
Agland_RTOTALt | Agland_Rtotal [extracellular space] ⇌ Agland_Rtotal [cytosol] | several | - | - | -
Agland_Rtotaltl | Agland_Rtotal [cytosol] ⇌ Agland_Rtotal [compartment l] | several | - | - | -
Agland_Rtotalter | Agland_Rtotal [cytosol] ⇌ Agland_Rtotal [endoplasmic reticulum] | several | - | - | -
Agland_Rtotaltg | Agland_Rtotal [cytosol] ⇌ Agland_Rtotal [Golgi apparatus] | several | - | - | -
Agland_SPH1Ptr | Agland_sph1p [cytosol] ⇌ Agland_sph1p [endoplasmic reticulum] | several | - | - | -
Agland_SPHS1Ptr | Agland_sphs1p [cytosol] ⇌ Agland_sphs1p [endoplasmic reticulum] | several | - | - | -
Agland_XYLTt | Agland_xylt [extracellular space] ⇌ Agland_xylt [cytosol] | several | - | - | -
Agland_r0871 | Agland_pydx5p [extracellular space] ⇌ Agland_pydx5p [cytosol] | several | - | - | -
Agland_r0944 | Agland_spmd [cytosol] ⇌ Agland_spmd [extracellular space] | several | - | - | -
Agland_r1030 | Agland_C02470 [cytosol] ⇌ Agland_C02470 [extracellular space] | several | - | - | -
Agland_r1468 | Agland_hdcoa [cytosol] ⇌ Agland_hdcoa [mitochondrion] | several | - | - | -
Agland_DOCOSACTDe | Agland_docosac [extracellular space] ⇌ Agland_docosac [cytosol] | several | - | - | -
Agland_OCD11CRNCACT | Agland_ocdececrn [cytosol] ⇌ Agland_ocdececrn [mitochondrion] | several | - | SLC25A20 | -
Agland_3AIB_Dtm | Agland_3aib_D [cytosol] ⇌ Agland_3aib_D [mitochondrion] | several | - | - | -
Agland_PTCRTD | Agland_ptrc [extracellular space] ⇌ Agland_ptrc [cytosol] | several | - | - | -
Agland_34HPPte | Agland_34hpp [extracellular space] ⇌ Agland_34hpp [cytosol] | several | - | - | -
Agland_3ANTHRNtr | Agland_3hanthrn [extracellular space] ⇌ Agland_3hanthrn [cytosol] | several | - | - | -
Agland_DCMPtr | Agland_dcmp [extracellular space] ⇌ Agland_dcmp [cytosol] | several | - | - | -
Agland_DCMPtm | Agland_dcmp [mitochondrion] ⇌ Agland_dcmp [cytosol] | several | - | - | -
Agland_XTSNtr | Agland_xtsn [extracellular space] ⇌ Agland_xtsn [cytosol] | several | - | - | -
Agland_NICRNtr | Agland_nicrnt [extracellular space] ⇌ Agland_nicrnt [cytosol] | several | - | - | -
Agland_ACLYSt | Agland_aclys [cytosol] ⇌ Agland_aclys [extracellular space] | several | - | - | -
Agland_AND19ONEt | Agland_and19one [cytosol] ⇌ Agland_and19one [extracellular space] | several | - | - | -
Agland_C05953tm | Agland_HC02203 [mitochondrion] ⇌ Agland_HC02203 [cytosol] | several | - | - | -
Agland_CE0955tr | Agland_CE0955 [endoplasmic reticulum] ⇌ Agland_CE0955 [cytosol] | several | - | - | -
Agland_GLYC_Rt | Agland_glyc_R [cytosol] ⇌ Agland_glyc_R [extracellular space] | several | - | - | -
Agland_MEV_Rt | Agland_mev_R [cytosol] ⇌ Agland_mev_R [extracellular space] | several | - | - | -
Agland_TMLYStd | Agland_tmlys [cytosol] ⇌ Agland_tmlys [extracellular space] | several | - | - | -
Agland_LHCYSTINt | Agland_Lhcystin [cytosol] ⇌ Agland_Lhcystin [extracellular space] | several | - | - | -
Agland_S2L2N2M2Mt | Agland_s2l2n2m2m [extracellular space] ⇌ Agland_s2l2n2m2m [cytosol] | several | - | - | -
Agland_S2L2N2M2Mtl | Agland_s2l2n2m2m [cytosol] ⇌ Agland_s2l2n2m2m [compartment l] | several | - | - | -
Agland_CE2705t | Agland_CE2705 [extracellular space] ⇌ Agland_CE2705 [cytosol] | several | - | SLC29A2 or SLC29A1 | -
Agland_4HBZtm | Agland_4hbz [mitochondrion] ⇌ Agland_4hbz [cytosol] | several | - | - | -
Agland_4HBZte | Agland_4hbz [cytosol] → Agland_4hbz [extracellular space] | several | - | - | -
Agland_EGMEtr | Agland_egme [endoplasmic reticulum] ⇌ Agland_egme [cytosol] | several | - | - | -
Agland_EGMEte | Agland_egme [cytosol] ⇌ Agland_egme [extracellular space] | several | - | - | -
Agland_DSMSTEROLtr | Agland_dsmsterol [endoplasmic reticulum] → Agland_dsmsterol [cytosol] | several | - | - | -
Agland_DSMSTEROLte | Agland_dsmsterol [cytosol] → Agland_dsmsterol [extracellular space] | several | - | - | -
Agland_SPHGNSte | Agland_sphings [cytosol] ⇌ Agland_sphings [extracellular space] | several | - | - | -
Agland_COKEte | Agland_coke [extracellular space] ⇌ Agland_coke [cytosol] | several | - | - | -
Agland_COKEtr | Agland_coke [cytosol] ⇌ Agland_coke [endoplasmic reticulum] | several | - | - | -
Agland_CRMte | Agland_crm_hs [extracellular space] ⇌ Agland_crm_hs [cytosol] | several | - | - | -
Agland_CERT1rt | Agland_crm_hs [cytosol] ⇌ Agland_crm_hs [endoplasmic reticulum] | several | - | CERT1 | -
Agland_GA1tl | Agland_ga1_hs [extracellular space] → Agland_ga1_hs [compartment l] | several | - | - | -
Agland_THCRMtl | Agland_thcrm_hs [cytosol] → Agland_thcrm_hs [compartment l] | several | - | - | -
Agland_HMR_0182 | Agland_dcacoa [cytosol] ⇌ Agland_dcacoa [mitochondrion] | several | - | - | -
Agland_HMR_9634 | Agland_ethamp [endoplasmic reticulum] ⇌ Agland_ethamp [cytosol] | several | - | - | -
Agland_HMR_9680 | Agland_oaa [compartment x] ⇌ Agland_oaa [cytosol] | several | - | - | -
Urinarybladder_5ADTSTSTERONEte | Urinarybladder_5adtststerone [extracellular space] ⇌ Urinarybladder_5adtststerone [cytosol] | several | - | - | -
Urinarybladder_5ADTSTSTERONEtr | Urinarybladder_5adtststerone [endoplasmic reticulum] ⇌ Urinarybladder_5adtststerone [cytosol] | several | - | - | -
Urinarybladder_BZt | Urinarybladder_bz [cytosol] ⇌ Urinarybladder_bz [extracellular space] | several | - | - | -
Urinarybladder_BZtr | Urinarybladder_bz [cytosol] ⇌ Urinarybladder_bz [endoplasmic reticulum] | several | - | - | -
Urinarybladder_CAROtr | Urinarybladder_caro [extracellular space] ⇌ Urinarybladder_caro [cytosol] | several | - | - | -
Urinarybladder_DGSNt | Urinarybladder_dgsn [extracellular space] ⇌ Urinarybladder_dgsn [cytosol] | several | - | SLC29A2 | -
Urinarybladder_DGSNtm | Urinarybladder_dgsn [cytosol] ⇌ Urinarybladder_dgsn [mitochondrion] | several | - | - | -
Urinarybladder_DMGtm | Urinarybladder_dmgly [cytosol] ⇌ Urinarybladder_dmgly [mitochondrion] | several | - | - | -
Urinarybladder_EICOSTETt | Urinarybladder_eicostet [extracellular space] ⇌ Urinarybladder_eicostet [cytosol] | several | - | - | -
Urinarybladder_FALDtm | Urinarybladder_fald [mitochondrion] ⇌ Urinarybladder_fald [cytosol] | several | - | - | -
Urinarybladder_HMR_3867 | Urinarybladder_fald [cytosol] ⇌ Urinarybladder_fald [compartment x] | several | - | - | -
Urinarybladder_FORMCOAtx | Urinarybladder_formcoa [compartment x] ⇌ Urinarybladder_formcoa [cytosol] | several | - | - | -
Urinarybladder_MAGt | Urinarybladder_mag_hs [extracellular space] ⇌ Urinarybladder_mag_hs [cytosol] | several | - | - | -
Urinarybladder_MANtly | Urinarybladder_man [compartment l] → Urinarybladder_man [cytosol] | several | - | - | -

Subsystem: Transport